Arginine biosynthesis in Streptomyces coelicolor A3(2)
Subsystem of model (kaist-sbml/gem), a genome-scale metabolic model of Streptomyces coelicolor A3(2). It holds 9 reactions and 16 genes.

1. L-alanine transaminase, EC 2.6.1.2
   L-Alanine + 2-Oxoglutarate ⇌ Pyruvate + L-Glutamate  (cytoplasm)
   Genes: SCO4984 or SCO6222

2. N-acetylglutamate synthase, EC 2.3.1.1
   Acetyl-CoA + L-Glutamate → CoA + H+ + N-Acetyl-L-glutamate  (cytoplasm)
   Genes: SCO1579 or SCO3376

3. acetylglutamate kinase, EC 2.7.2.8
   N-Acetyl-L-glutamate + ATP → N-Acetyl-L-glutamyl 5-phosphate + ADP  (cytoplasm)
   Genes: SCO1578

4. N-acetyl-g-glutamyl-phosphate reductase, EC 1.2.1.38
   NADP+ + N-Acetyl-L-glutamate 5-semialdehyde + Phosphate ⇌ NADPH + N-Acetyl-L-glutamyl 5-phosphate + H+  (cytoplasm)
   Genes: SCO1580

5. acetylornithine transaminase, EC 2.6.1.11
   N2-Acetyl-L-ornithine + 2-Oxoglutarate ⇌ L-Glutamate + N-Acetyl-L-glutamate 5-semialdehyde  (cytoplasm)
   Genes: SCO1577

6. urease, EC 3.5.1.5
   2 H+ + Urea + H2O → CO2 + 2 Ammonium  (cytoplasm)
   Genes: (SCO1234 and SCO1235 and SCO1236) or (SCO5525 and SCO5526)

7. Arginine Deiminase
   L-Arginine + H2O → L-Citrulline + Ammonium  (cytoplasm)
   Genes: SCO0613 or SCO5975

8. argininosuccinate synthase, EC 6.3.4.5
   L-Aspartate + ATP + L-Citrulline → AMP + Diphosphate + H+ + N(omega)-(L-Arginino)succinate  (cytoplasm)
   Genes: SCO7036

9. argininosuccinate lyase, EC 4.3.2.1
   N(omega)-(L-Arginino)succinate ⇌ L-Arginine + Fumarate  (cytoplasm)
   Genes: SCO1570